# Oxidative phosphorylation - Variovorax sp. PAMC 28711
KEGG pathway vaa00190
Organism: Variovorax sp. PAMC 28711 (Prokaryotes > Bacteria > Betaproteobacteria > Variovorax)
Genes are placed on KEGG's reference pathway by orthology. The organism may not use every step.
Class: Metabolism > Energy metabolism

[Reactions]
Ubiquinone + NADH + H+ => Ubiquinol + NAD+. Ubiquinone + NADH + H+ + 4 H+ <=> Ubiquinol + NAD+ + 4 H+ (R11945, EC 7.1.1.2). Catalysed by NADH-quinone oxidoreductase subunit B: AX767_02450; NADH-quinone oxidoreductase subunit C: AX767_02445.

[Other genes on the map]
AX767_02455: NADH-quinone oxidoreductase subunit

[Modules complete in this genome]
Cytochrome bd ubiquinol oxidase (M00153)
NADH:quinone oxidoreductase, prokaryotes (M00144)
Succinate dehydrogenase, prokaryotes (M00149)
Cytochrome bc1 complex respiratory unit (M00151)
Cytochrome c oxidase, prokaryotes (M00155)
Cytochrome o ubiquinol oxidase (M00417)
F-type ATPase, prokaryotes and chloroplasts (M00157)
